A KEGG organism pathway
Organism: Streptococcus pneumoniae CGSP14 (serotype 14) (Prokaryotes > Bacteria > Bacilli > Streptococcus)
Genes are placed on KEGG's reference pathway by orthology. The organism may not use every step.

[Reaction sequence 1]
1. Pyruvate + Thiamin diphosphate => 2-(alpha-Hydroxyethyl)thiamine diphosphate. Pyruvate + Thiamin diphosphate <=> 2-(alpha-Hydroxyethyl)thiamine diphosphate + CO2 (R00014, EC 1.2.4.1). Catalysed by pyruvate dehydrogenase E1 component subunit alpha: acoA (SPCG_1133); pyruvate dehydrogenase E1 component subunit beta: acoB (SPCG_1134).
2. 2-(alpha-Hydroxyethyl)thiamine diphosphate + Enzyme N6-(lipoyl)lysine <=> [Dihydrolipoyllysine-residue acetyltransferase] S-acetyldihydrolipoyllysine + Thiamin diphosphate (R03270, EC 1.2.4.1). Catalysed by pyruvate dehydrogenase E1 component subunit alpha: acoA; pyruvate dehydrogenase E1 component subunit beta: acoB.
3. [Dihydrolipoyllysine-residue acetyltransferase] S-acetyldihydrolipoyllysine => Acetyl-CoA + Enzyme N6-(dihydrolipoyl)lysine. Acetyl-CoA + Enzyme N6-(dihydrolipoyl)lysine <=> CoA + [Dihydrolipoyllysine-residue acetyltransferase] S-acetyldihydrolipoyllysine (R02569, EC 2.3.1.12). Catalysed by pyruvate dehydrogenase E2 component (dihydrolipoyllysine-residue acetyltransferase): acoC (SPCG_1135).
* Alternative to steps 1-3: Pyruvate => Acetyl-CoA. Pyruvate + CoA + NAD+ <=> Acetyl-CoA + CO2 + NADH + H+ (R00209, EC 1.2.1.104). Catalysed by pyruvate dehydrogenase E1 component subunit alpha: acoA; pyruvate dehydrogenase E1 component subunit beta: acoB; dihydrolipoyl dehydrogenase: acoL (SPCG_1136); pyruvate dehydrogenase E2 component (dihydrolipoyllysine-residue acetyltransferase): acoC.
4. Enzyme N6-(dihydrolipoyl)lysine <=> Enzyme N6-(lipoyl)lysine. Enzyme N6-(dihydrolipoyl)lysine + NAD+ <=> Enzyme N6-(lipoyl)lysine + NADH + H+ (R07618, EC 1.8.1.4). Catalysed by dihydrolipoyl dehydrogenase: acoL.

[Further reactions]
* Dihydrolipoylprotein <=> Lipoylprotein. Dihydrolipoylprotein + NAD+ <=> Lipoylprotein + NADH + H+ (R03815, EC 1.8.1.4). Catalysed by dihydrolipoyl dehydrogenase: acoL.
* (R)-Lipoate => Lipoyl-AMP. ATP + (R)-Lipoate <=> Diphosphate + Lipoyl-AMP (R07770, EC 6.3.1.20). Catalysed by lipoate---protein ligase: SPCG_1137.
* Octanoic acid => [Lipoyl-carrier protein E2]-N6-octanoyl-L-lysine. ATP + Octanoic acid + Lipoyl-carrier protein E2 <=> [Lipoyl-carrier protein E2]-N6-octanoyl-L-lysine + AMP + Diphosphate (R12429, EC 6.3.1.20). Catalysed by lipoate---protein ligase: SPCG_1137.
* (R)-Lipoate => Lipoylprotein. ATP + (R)-Lipoate + Glycine cleavage system H <=> Lipoylprotein + AMP + Diphosphate (R12433, EC 6.3.1.20). Catalysed by lipoate---protein ligase: SPCG_1137.
* Dihydrolipoate => Dihydrolipoyl-AMP. ATP + Dihydrolipoate <=> Dihydrolipoyl-AMP + Diphosphate (R12434). Catalysed by lipoate---protein ligase: SPCG_1137.
* (R)-Lipoate => Enzyme N6-(lipoyl)lysine. ATP + (R)-Lipoate + Lipoyl-carrier protein E2 <=> Enzyme N6-(lipoyl)lysine + AMP + Diphosphate (R12449, EC 6.3.1.20). Catalysed by lipoate---protein ligase: SPCG_1137.

Name of this pathway: Lipoic acid metabolism - Streptococcus pneumoniae CGSP14 (serotype 14)
KEGG pathway spw00785
Class: Metabolism > Metabolism of cofactors and vitamins

[Modules complete in this genome]
* Pyruvate oxidation, pyruvate => acetyl-CoA (M00307)
